model_thermotolerans_curado (saranicolesousa/S4WC): oleate beta-oxidation (isomerase-dependent, yeast)
Organism: an organism or community that the file does not name
28 reactions and 1 gene.
The model file names no subsystems; reactions are grouped by the subsystem or pathway that their identifiers have in BiGG, VMH, KEGG or MetaCyc, so a group may be only a fragment of its pathway.

1. Delta3-Delta2-enoyl-CoA isomerase (5.3.3.8) (UF02186_X)
   (2E,5Z)-octadienoyl-CoA ⇌ (3E,5Z)-octadienoyl-CoA  (peroxisome)
   Genes: XP_002555690.1

2. Delta3-Delta2-enoyl-CoA isomerase (5.3.3.8) (UF02187_X)
   (3E,5Z)-octadienoyl-CoA ⇌ (2E,4Z)-octadienoyl-CoA  (peroxisome)
   Genes: XP_002555690.1

3. Delta3-Delta2-enoyl-CoA isomerase (5.3.3.8) (UF02188_X)
   (3E,7Z)-decadienoyl-CoA ⇌ (2E,7Z)-decadienoyl-CoA  (peroxisome)
   Genes: XP_002555690.1

4. Delta3-Delta2-enoyl-CoA isomerase (5.3.3.8) (UF02189_M)
   (3Z)-decenoyl-CoA ⇌ (2E)-decenoyl-CoA  (mitochondrion)
   Genes: XP_002555690.1

5. Delta3-Delta2-enoyl-CoA isomerase (5.3.3.8) (UF02189_X)
   (3Z)-decenoyl-CoA ⇌ (2E)-decenoyl-CoA  (peroxisome)
   Genes: XP_002555690.1

6. Delta3-Delta2-enoyl-CoA isomerase (5.3.3.8) (UF03562_X)
   (3E)-decenoyl-CoA ⇌ (2E)-decenoyl-CoA  (peroxisome)
   Genes: XP_002555690.1

7. 3-cis-Dodecenoyl-CoA delta3-cis-delta2-trans-isomerase (5.3.3.8) (UF02191_M)
   (3E)-dodecenoyl-CoA ⇌ (2E)-dodecenoyl-CoA  (mitochondrion)
   Genes: XP_002555690.1

8. 3-cis-Dodecenoyl-CoA delta3-cis-delta2-trans-isomerase (5.3.3.8) (UF02191_X)
   (3E)-dodecenoyl-CoA ⇌ (2E)-dodecenoyl-CoA  (peroxisome)
   Genes: XP_002555690.1

9. Delta3-Delta2-enoyl-CoA isomerase (5.3.3.8) (UF02224_X)
   (3Z)-dodecenoyl-CoA ⇌ (2E)-dodecenoyl-CoA  (peroxisome)
   Genes: XP_002555690.1

10. Delta3-Delta2-enoyl-CoA isomerase (5.3.3.8) (UF02196_X)
   (3E,8Z)-tetradecadienoyl-CoA ⇌ (2E,8Z)-tetradecadienoyl-CoA  (peroxisome)
   Genes: XP_002555690.1

11. Delta3-Delta2-enoyl-CoA isomerase (5.3.3.8) (UF02197_X)
   (3Z,6Z)-dodecadienoyl-CoA ⇌ (2E,6Z)-dodecadienoyl-CoA  (peroxisome)
   Genes: XP_002555690.1

12. Delta3-Delta2-enoyl-CoA isomerase (5.3.3.8) (UF02198_X)
   (2E,5Z,8Z)-tetradecatrienoyl-CoA ⇌ (3E,5Z,8Z)-tetradecatrienoyl-CoA  (peroxisome)
   Genes: XP_002555690.1

13. Delta3-Delta2-enoyl-CoA isomerase (5.3.3.8) (UF02199_X)
   (3E,5Z,8Z)-tetradecatrienoyl-CoA ⇌ (2E,4Z,8Z)-tetradecatrienoyl-CoA  (peroxisome)
   Genes: XP_002555690.1

14. Delta3-Delta2-enoyl-CoA isomerase (5.3.3.8) (UF02202_M)
   (2E,5Z)-dodecadienoyl-CoA ⇌ (3E,5Z)-dodecadienoyl-CoA  (mitochondrion)
   Genes: XP_002555690.1

15. Delta3-Delta2-enoyl-CoA isomerase (5.3.3.8) (UF02204_M)
   (3E,5Z)-dodecadienoyl-CoA ⇌ (2E,4Z)-dodecadienoyl-CoA  (mitochondrion)
   Genes: XP_002555690.1

16. Delta3-Delta2-enoyl-CoA isomerase (5.3.3.8) (UF02202_X)
   (2E,5Z)-dodecadienoyl-CoA ⇌ (3E,5Z)-dodecadienoyl-CoA  (peroxisome)
   Genes: XP_002555690.1

17. Delta3-Delta2-enoyl-CoA isomerase (5.3.3.8) (UF02204_X)
   (3E,5Z)-dodecadienoyl-CoA ⇌ (2E,4Z)-dodecadienoyl-CoA  (peroxisome)
   Genes: XP_002555690.1

18. Delta3-Delta2-enoyl-CoA isomerase (5.3.3.8) (UF02206_X)
   (3E)-tetradecenoyl-CoA ⇌ (2E)-tetradecenoyl-CoA  (peroxisome)
   Genes: XP_002555690.1

19. Delta3-Delta2-enoyl-CoA isomerase (5.3.3.8) (UF02209_X)
   (3Z,6Z,9Z)-dodecatrienoyl-CoA ⇌ (2E,6Z,9Z)-dodecatrienoyl-CoA  (peroxisome)
   Genes: XP_002555690.1

20. Delta3-Delta2-enoyl-CoA isomerase (5.3.3.8) (UF02211_X)
   (3Z)-hexenoyl-CoA ⇌ (2E)-hexenoyl-CoA  (peroxisome)
   Genes: XP_002555690.1

21. Delta3-Delta2-enoyl-CoA isomerase (5.3.3.8) (UF02214_X)
   (2E,5Z,8Z,11Z)-tetradecatetraenoyl-CoA ⇌ (3E,5Z,8Z,11Z)-tetradecatetraenoyl-CoA + H+  (peroxisome)
   Genes: XP_002555690.1

22. Delta3-Delta2-enoyl-CoA isomerase (5.3.3.8) (UF02217_X)
   (3E,5Z,8Z,11Z)-tetradecatetraenoyl-CoA ⇌ (2E,4Z,8Z,11Z)-tetradecatetraenoyl-CoA  (peroxisome)
   Genes: XP_002555690.1

23. Delta3-Delta2-enoyl-CoA isomerase (5.3.3.8) (UF02218_X)
   (3E,8Z,11Z)-tetradecatrienoyl-CoA ⇌ (2E,8Z,11Z)-tetradecatrienoyl-CoA  (peroxisome)
   Genes: XP_002555690.1

24. Delta3-Delta2-enoyl-CoA isomerase (5.3.3.8) (UF02222_X)
   (2E,5Z)-tetradecadienoyl-CoA ⇌ (3E,5Z)-tetradecadienoyl-CoA  (peroxisome)
   Genes: XP_002555690.1

25. Delta3-Delta2-enoyl-CoA isomerase (5.3.3.8) (UF02223_X)
   (3E,5Z)-tetradecadienoyl-CoA + 2 H+ ⇌ (2E,4Z)-tetradecadienoyl-CoA  (peroxisome)
   Genes: XP_002555690.1

26. Delta3-Delta2-enoyl-CoA isomerase (5.3.3.8) (UF03563_X)
   (3E)-octenoyl-CoA ⇌ (2E)-octenoyl-CoA  (peroxisome)
   Genes: XP_002555690.1

27. Delta3-Delta2-enoyl-CoA isomerase (5.3.3.8) (UF02212_X)
   (3Z)-octenoyl-CoA ⇌ (2E)-octenoyl-CoA  (peroxisome)
   Genes: XP_002555690.1

28. Delta3-Delta2-enoyl-CoA isomerase (5.3.3.8) (UF02220_X)
   (3E)-undecenoyl-CoA ⇌ (2E)-undecenoyl-CoA  (peroxisome)
   Genes: XP_002555690.1